One subsystem of Carnobacterium_maltaromaticum_A40_bc84_testmultiplegenomes (TheMEMOLab/SalmonMicrobialGenomeAtlas_SMGA), a genome-scale metabolic model of Carnobacterium maltaromaticum: 21 reactions and 13 genes.

1. Carbamoyl-Phosphate Synthase (Glutamine-Hydrolysing), EC 6.3.5.5
   2 ATP + L-glutamine + Water + Bicarbonate → 2 ADP + Carbamoyl phosphate + L-glutamate + 2 proton + hydrogenphosphate  (cytosol)
   Genes: Carnobacterium_maltaromaticum_A40_bc84__testmultiplegenomes.RAST.CDS.1959 and (Carnobacterium_maltaromaticum_A40_bc84__testmultiplegenomes.RAST.CDS.1958 or Carnobacterium_maltaromaticum_A40_bc84__testmultiplegenomes.RAST.CDS.1957)

2. aspartate carbamoyltransferase, EC 2.1.3.2
   L-aspartate + Carbamoyl phosphate → N-Carbamoyl-L-aspartate + proton + hydrogenphosphate  (cytosol)
   Genes: Carnobacterium_maltaromaticum_A40_bc84__testmultiplegenomes.RAST.CDS.1961

3. Dihydroorotase, EC 3.5.2.3
   (S)-dihydroorotate + Water ⇌ N-Carbamoyl-L-aspartate + proton  (cytosol)
   Genes: Carnobacterium_maltaromaticum_A40_bc84__testmultiplegenomes.RAST.CDS.1960

4. CTP Synthase (Glutamine), EC 6.3.4.2
   ATP + L-glutamine + Water + UTP → ADP + CTP + L-glutamate + 2 proton + hydrogenphosphate  (cytosol)
   Genes: Carnobacterium_maltaromaticum_A40_bc84__testmultiplegenomes.RAST.CDS.3186 or Carnobacterium_maltaromaticum_A40_bc84__testmultiplegenomes.RAST.CDS.3187

5. dihydoorotic acid dehydrogenase NAD
   (S)-dihydroorotate + Nicotinamide adenine dinucleotide ⇌ proton + Nicotinamide adenine dinucleotide - reduced + Orotate  (cytosol)
   Genes: Carnobacterium_maltaromaticum_A40_bc84__testmultiplegenomes.RAST.CDS.1956 or Carnobacterium_maltaromaticum_A40_bc84__testmultiplegenomes.RAST.CDS.1955

6. Orotidine-5-phosphate pyrophosphate phosphoribosyltransferase
   Orotate + 5-Phospho-alpha-D-ribose 1-diphosphate → Orotidine 5-phosphate + Diphosphate  (cytosol)
   Genes: Carnobacterium_maltaromaticum_A40_bc84__testmultiplegenomes.RAST.CDS.1952

7. Orotidine-5-Phosphate Decarboxylase, EC 4.1.1.23
   proton + Orotidine 5-phosphate → Carbon dioxide + UMP  (cytosol)
   Genes: Carnobacterium_maltaromaticum_A40_bc84__testmultiplegenomes.RAST.CDS.1954 or Carnobacterium_maltaromaticum_A40_bc84__testmultiplegenomes.RAST.CDS.1953

8. Uridine Kinase (ATP:Uridine), EC 2.7.1.213, 2.7.1.48
   ATP + Uridine → ADP + proton + UMP  (cytosol)
   Genes: Carnobacterium_maltaromaticum_A40_bc84__testmultiplegenomes.RAST.CDS.1528

9. cytidine kinase (dCTP:Cytidine)
   Cytidine + dCTP → CMP + dCDP + proton  (cytosol)
   Genes: Carnobacterium_maltaromaticum_A40_bc84__testmultiplegenomes.RAST.CDS.1528

10. cytidine kinase (dUTP:Cytidine)
   Cytidine + dUTP → CMP + dUDP + proton  (cytosol)
   Genes: Carnobacterium_maltaromaticum_A40_bc84__testmultiplegenomes.RAST.CDS.1528

11. cytidine kinase (dATP:Cytidine)
   Cytidine + dATP → CMP + dADP + proton  (cytosol)
   Genes: Carnobacterium_maltaromaticum_A40_bc84__testmultiplegenomes.RAST.CDS.1528

12. cytidine kinase (dGTP:Cytidine)
   Cytidine + dGTP → CMP + dGDP + proton  (cytosol)
   Genes: Carnobacterium_maltaromaticum_A40_bc84__testmultiplegenomes.RAST.CDS.1528

13. cytidine kinase (dTTP:Cytidine)
   Cytidine + dTTP → CMP + dTDP + proton  (cytosol)
   Genes: Carnobacterium_maltaromaticum_A40_bc84__testmultiplegenomes.RAST.CDS.1528

14. uridine kinase (GTP:Uridine), EC 2.7.1.48
   GTP + Uridine → GDP + proton + UMP  (cytosol)
   Genes: Carnobacterium_maltaromaticum_A40_bc84__testmultiplegenomes.RAST.CDS.1528

15. uridine kinase (ITP:Uridine), EC 2.7.1.48
   ITP(3-) + Uridine → proton + IDP(3-) + UMP  (cytosol)
   Genes: Carnobacterium_maltaromaticum_A40_bc84__testmultiplegenomes.RAST.CDS.1528

16. uridine kinase (UTP:Uridine)
   Uridine + UTP → proton + UDP + UMP  (cytosol)
   Genes: Carnobacterium_maltaromaticum_A40_bc84__testmultiplegenomes.RAST.CDS.1528

17. uridine kinase (dCTP:Uridine)
   dCTP + Uridine → dCDP + proton + UMP  (cytosol)
   Genes: Carnobacterium_maltaromaticum_A40_bc84__testmultiplegenomes.RAST.CDS.1528

18. uridine kinase (dUTP:Uridine)
   dUTP + Uridine → dUDP + proton + UMP  (cytosol)
   Genes: Carnobacterium_maltaromaticum_A40_bc84__testmultiplegenomes.RAST.CDS.1528

19. uridine kinase (dATP:Uridine)
   dATP + Uridine → dADP + proton + UMP  (cytosol)
   Genes: Carnobacterium_maltaromaticum_A40_bc84__testmultiplegenomes.RAST.CDS.1528

20. uridine kinase (dGTP:Uridine)
   dGTP + Uridine → dGDP + proton + UMP  (cytosol)
   Genes: Carnobacterium_maltaromaticum_A40_bc84__testmultiplegenomes.RAST.CDS.1528

21. uridine kinase (dTTP:Uridine)
   dTTP + Uridine → dTDP + proton + UMP  (cytosol)
   Genes: Carnobacterium_maltaromaticum_A40_bc84__testmultiplegenomes.RAST.CDS.1528

Subsystem: Pyrimidine synthesis